Triacylglycerol Degradation TG(18:1(9Z)/16:0/18:3(9Z,12Z,15Z)) (SMP0012762, PW013625)

Organism: Arabidopsis thaliana
Category: Metabolic

Summary
In higher plants, the primary seed storage reserve is triacylglycerol rather than carbohydrates. Thus, triacylglycerol degradation is an important pathway from which plants obtain energy for growth. First, triacylglycerol lipase, an enzyme localized to the oil body (storage vacuole) membrane, catalyzes the conversion of a triglyceride into a 1,2-diglyceride. Second, the predicted enzyme diglyceride lipase (coloured orange in the image) is theorized to catalyze the conversion of a 1,2-diglyceride iinto a 2-acylglycerol. Third, a 2-acylglycerol is spontaneously converted into a 1-monoglyceride. Fourth, acylhydrolase catalyzes the conversion of a 1-monoglyceride into glycerol. Fifth, glycerol kinase catalyzes the conversion of glycerol into glycerol 3-phosphate. Sixth, glycerol-3-phosphate dehydrogenase (coloured dark green in the image), localized to the mitochondrial inner membrane, catalyzes the conversion of glycerol 3-phosphate into glycerone phosphate.

Reactions
1. Water + TG(18:1(9Z)/16:0/18:3(9Z,12Z,15Z))[iso6] => Alpha-Linolenic acid + Hydrogen Ion + DG(18:1(9Z)/16:0/0:0); catalysed by triacylglycerol lipase (SDP1); EC 3.1.1.3
2. Water + DG(18:1(9Z)/16:0/0:0) => Oleic acid + Hydrogen Ion + MG(0:0/16:0/0:0); catalysed by diglyceride lipase (?); EC 3.1.1.34/3.1.1.79
3. MG(0:0/16:0/0:0) => MG(16:0/0:0/0:0); spontaneous
4. Water + MG(16:0/0:0/0:0) => Glycerol + Palmitic acid + Hydrogen Ion; catalysed by acylhydrolase (DSEL); EC 3.1.1.23
5. Glycerol + Adenosine triphosphate <=> Adenosine diphosphate + Hydrogen Ion + Glycerol 3-phosphate; catalysed by glycerol kinase (NHO1); EC 2.7.1.30
6. Transport: Glycerol 3-phosphate [Cytosol] => Glycerol 3-phosphate [Mitochondrial Inner Membrane]; transporter: glycerol 3-phosphate transporter (?)
7. Glycerol 3-phosphate + an electron-transfer quinone => Glycerone phosphate + electron-transfer quinol; catalysed by glycerol-3-phosphate dehydrogenase (SDP6); EC 1.1.5.3

Linked pathways
diacylglycerol and triacylglycerol biosynthesis via TG(18:1(9Z)/16:0/18:3(9Z,12Z,15Z))[iso6]

Proteins
glycerol kinase (NHO1, Q9M8L4); acylhydrolase (DSEL, O49523); glycerol 3-phosphate transporter (?, Z0Z000); glycerol-3-phosphate dehydrogenase (SDP6, Q9SS48); diglyceride lipase (?, Z0Z000); triacylglycerol lipase (SDP1, Q9LZA6)

Metabolites
Adenosine diphosphate; Adenosine triphosphate; Alpha-Linolenic acid; DG(18:1(9Z)/16:0/0:0); Glycerol; Glycerol 3-phosphate; Glycerone phosphate; Hydrogen Ion; MG(0:0/16:0/0:0); MG(16:0/0:0/0:0); Oleic acid; Palmitic acid; TG(18:1(9Z)/16:0/18:3(9Z,12Z,15Z))[iso6]; Water; an electron-transfer quinone; electron-transfer quinol

References
PMID 22303259, PMID 21477884, PMID 14756771, PMID 12586344